Path2Models BMID000000142795: Biotin metabolism
Organism: Candidatus Kinetoplastibacterium crithidii TCC036E
11 reactions and 6 genes.
The model assigns no subsystems; reactions are grouped by the KEGG pathway of their KEGG reaction, so a group may be only a fragment of its pathway. Arrows are two-way because the pipeline did not curate directions.

- H(+) + AMP + Holo-[carboxylase] ⇌ biotinyl-5'-AMP + Apo-[carboxylase] in the intracellular. Biotinyl-5'-AMP:apo-[carboxylase] ligase (AMP-forming) (EC 6.3.4.10, 6.3.4.11, 6.3.4.15, 6.3.4.9), encoded by CDEE_0136.
- H(+) + ATP + biotin ⇌ diphosphate(3-) + biotinyl-5'-AMP in the intracellular. biotin:CoA ligase (AMP-forming) (EC 6.2.1.11, 6.3.4.10, 6.3.4.11, 6.3.4.15, 6.3.4.9), encoded by CDEE_0136.
- H(+) + NADPH + 3-Ketoglutaryl-[acp] methyl ester ⇌ NADP(+) + 3-Hydroxyglutaryl-[acp] methyl ester in the intracellular. 3-hydroxyglutaryl-[acp]-methyl-ester:NADP+ oxidoreductase (EC 1.1.1.100), encoded by CDEE_0756.
- H2O + Enoylglutaryl-[acp] methyl ester ⇌ 3-Hydroxyglutaryl-[acp] methyl ester in the intracellular. 3-hydroxyglutaryl-[acp]-methyl-ester hydro-lyase (EC 4.2.1.59), encoded by CDEE_0590.
- H(+) + NADPH + Enoylglutaryl-[acp] methyl ester ⇌ NADP(+) + Glutaryl-[acp] methyl ester in the intracellular. glutaryl-[acp]-methyl-ester:NADP+ oxidoreductase (EC 1.3.1.10), encoded by CDEE_0024.
- CO(2) + holo-[acyl-carrier protein] + 3-Ketopimeloyl-[acp] methyl ester ⇌ carboxyacetyl-[acyl-carrier protein] + Glutaryl-[acp] methyl ester in the intracellular. glutaryl-[acp]-methyl-ester:malonyl-[acyl-carrier protein] C-acyltransferase (decarboxylating) (EC 2.3.1.179, 2.3.1.41), encoded by CDEE_0754.
- H(+) + S-adenosyl-L-homocysteine + Malonyl-[acp] methyl ester ⇌ S-adenosyl-L-methionine + carboxyacetyl-[acyl-carrier protein] in the intracellular. S-adenosyl-L-methionine:malonyl-CoA O-methyltransferase (EC 2.1.1.197), encoded by CDEE_0074.
- CO(2) + holo-[acyl-carrier protein] + 3-Ketoglutaryl-[acp] methyl ester ⇌ carboxyacetyl-[acyl-carrier protein] + Malonyl-[acp] methyl ester in the intracellular. malonyl-[acyl-carrier protein]-methyl-ester:malonyl-[acyl-carrier protein] C-acyltransferase (EC 2.3.1.179, 2.3.1.41), encoded by CDEE_0754.
- H(+) + NADPH + 3-Ketopimeloyl-[acp] methyl ester ⇌ NADP(+) + 3-Hydroxypimeloyl-[acp] methyl ester in the intracellular. 3-hydroxypimeloyl-[acp]-methyl-ester:NADP+ oxidoreductase (EC 1.1.1.100), encoded by CDEE_0756.
- H2O + Enoylpimeloyl-[acp] methyl ester ⇌ 3-Hydroxypimeloyl-[acp] methyl ester in the intracellular. 3-hydroxypimeloyl-[acp]-methyl-ester hydro-lyase (EC 4.2.1.59), encoded by CDEE_0590.
- H(+) + NADPH + Enoylpimeloyl-[acp] methyl ester ⇌ Pimelyl-[acyl-carrier protein] methyl ester + NADP(+) in the intracellular. pimelyl-[acyl-carrier protein]-methyl-ester:NADP+ oxidoreductase (EC 1.3.1.10), encoded by CDEE_0024.

Genes: CDEE_0136, CDEE_0074, CDEE_0756, CDEE_0590, CDEE_0024, CDEE_0754